Carbon fixation pathways in prokaryotes in Frankia sp. (strain CcI3)
Subsystem of Path2Models BMID000000141196, a genome-scale metabolic model of Frankia sp. (strain CcI3). It holds 34 reactions and 86 genes.
The model assigns no subsystems; reactions are grouped by the KEGG pathway of their KEGG reaction, so a group may be only a fragment of its pathway. Arrows are two-way because the pipeline did not curate directions.

1. Succinate:CoA ligase (ADP-forming) (MNXR4958_i), EC 6.2.1.4, 6.2.1.5
   ADP + phosphate + succinyl-CoA(5-) ⇌ CoA + succinate(2-) + ATP  (intracellular)
   Genes: Francci3_0651 or Francci3_0652
   KEGG R00405

2. Succinate:(acceptor) oxidoreductase (MNXR55430_i), EC 1.3.5.1, 1.3.99.1
   H(+) + succinate(2-) + FAD ⇌ H(+) + FADH2 + fumarate(2-)  (intracellular)
   Genes: Francci3_0678 or Francci3_0679 or Francci3_0680 or Francci3_0681 or Francci3_3465 or Francci3_3466 or Francci3_3467
   KEGG R00408

3. (S)-malate hydro-lyase (fumarate-forming) (MNXR2338_i), EC 4.2.1.2
   H2O + fumarate(2-) ⇌ (S)-malate  (intracellular)
   Genes: Francci3_3882 or MetaCyc_GI1F_3933_MONOMER
   KEGG R01082

4. (S)-malate:NAD+ oxidoreductase (MNXR3464_i), EC 1.1.1.299, 1.1.1.37, 1.1.1.38
   H(+) + NADH(2-) + oxaloacetate ⇌ NAD(+) + (S)-malate  (intracellular)
   Genes: Francci3_3441 or MetaCyc_GI1F_3484_MONOMER
   KEGG R00342

5. succinyl-CoA:malate CoA-transferase (MNXR14596_i), EC 2.8.3.-
   succinyl-CoA(5-) + (S)-malate ⇌ (S)-malyl-CoA + succinate(2-)  (intracellular)
   Genes: Francci3_0651 or Francci3_0652
   KEGG R00406

6. (3S)-3-carboxy-3-hydroxypropanoyl-CoA glyoxylate-lyase (acetyl-CoA-forming) (MNXR7109_i), EC 4.1.3.24
   acetyl-CoA(4-) + glyoxylate ⇌ (S)-malyl-CoA  (intracellular)
   Genes: Francci3_2805 or MetaCyc_GI1F_2839_MONOMER
   KEGG R00473

7. (S)-3-Hydroxybutanoyl-CoA:NAD+ oxidoreductase (MNXR2899_i), EC 1.1.1.157, 1.1.1.211, 1.1.1.35
   H(+) + NADH(2-) + acetoacetyl-CoA(4-) ⇌ (S)-3-hydroxybutanoyl-CoA(4-) + NAD(+)  (intracellular)
   Genes: Francci3_1329 or Francci3_1550
   KEGG R01975

8. (S)-3-Hydroxybutanoyl-CoA hydro-lyase (MNXR1863_i), EC 4.2.1.-, 4.2.1.116, 4.2.1.17, 4.2.1.55
   H2O + crotonoyl-CoA(4-) ⇌ (S)-3-hydroxybutanoyl-CoA(4-)  (intracellular)
   Genes: Francci3_1329 or MetaCyc_GI1F_2489_MONOMER or MetaCyc_GI1F_2490_MONOMER
   KEGG R03026

9. 5-methyltetrahydrofolate:NAD+ oxidoreductase (MNXR3644_i), EC 1.5.1.20
   H(+) + NADH(2-) + (6R)-5,10-methylenetetrahydrofolate ⇌ 5-methyltetrahydrofolate(2-) + NAD(+)  (intracellular)
   Genes: Francci3_1389 or MetaCyc_GI1F_1418_MONOMER or MetaCyc_GI1F_2346_MONOMER
   KEGG R07168

10. isocitrate hydro-lyase (cis-aconitate-forming) (MNXR30609_i), EC 4.2.1.3
   H2O + cis-aconitate(3-) ⇌ isocitrate(3-)  (intracellular)
   Genes: Francci3_1312
   KEGG R01900

11. Isocitrate:NADP+ oxidoreductase (decarboxylating) (MNXR31729_i), EC 1.1.1.42
   CO(2) + 2-oxoglutarate + NADPH ⇌ NADP(+) + isocitrate(3-)  (intracellular)
   Genes: Francci3_2203
   KEGG R00267

12. 5,10-methylenetetrahydrofolate:NADP+ oxidoreductase (MNXR3642_i), EC 1.5.1.5
   (6R)-5,10-methylenetetrahydrofolate + NADP(+) ⇌ (6R)-5,10-methenyltetrahydrofolate + NADPH  (intracellular)
   Genes: Francci3_1492 or Francci3_2667 or MetaCyc_GI1F_2701_MONOMER
   KEGG R01220

13. 5,10-Methenyltetrahydrofolate 5-hydrolase (decyclizing) (MNXR3641_i), EC 3.5.4.9, 6.3.4.3
   H2O + (6R)-5,10-methenyltetrahydrofolate ⇌ H(+) + 10-formyltetrahydrofolate(2-)  (intracellular)
   Genes: Francci3_1492 or Francci3_2667 or MetaCyc_GI1F_1523_MONOMER or MetaCyc_GI1F_2701_MONOMER
   KEGG R01655

14. Formate:tetrahydrofolate ligase (ADP-forming) (MNXR2319_i), EC 3.5.4.9, 6.3.4.3
   ATP + formate + (6S)-5,6,7,8-tetrahydrofolate ⇌ 10-formyltetrahydrofolate(2-) + ADP + phosphate  (intracellular)
   Genes: Francci3_0656 or Francci3_0657 or Francci3_1020
   KEGG R00943

15. formate:NADP+ oxidoreductase (MNXR6148_i), EC 1.2.1.2, 1.2.1.43
   formate + NADP(+) ⇌ CO(2) + NADPH  (intracellular)
   Genes: MetaCyc_GI1F_2956_MONOMER
   KEGG R00134

16. 2-oxoglutarate:ferredoxin oxidoreductase (decarboxylating) (MNXR3972_i), EC 1.2.7.3
   2 H(+) + CO(2) + 2 reduced ferredoxin + succinyl-CoA(5-) ⇌ CoA + 2 oxidized ferredoxin + 2-oxoglutarate  (intracellular)
   Genes: Francci3_0554 or Francci3_0555 or Francci3_4473 or Francci3_4474 or Francci3_0696 or Francci3_3134 or Francci3_3135 or Francci3_3748
   KEGG R01197

17. pyruvate:ferredoxin 2-oxidoreductase (CoA-acetylating) (MNXR56605_i), EC 1.2.7.-, 1.2.7.1
   H(+) + CO(2) + reduced ferredoxin + acetyl-CoA(4-) ⇌ CoA + oxidized ferredoxin + pyruvate  (intracellular)
   Genes: Francci3_0056 or Francci3_0057 or Francci3_0058 or Francci3_0696 or Francci3_1895 or Francci3_2486 or Francci3_2487 or Francci3_2488 or Francci3_2785 or Francci3_3057 or Francci3_3134 or Francci3_2027
   KEGG R01196

18. Pyruvate:carbon-dioxide ligase (ADP-forming) (MNXR4112_i), EC 6.4.1.1
   pyruvate + ATP + bicarbonate ⇌ H(+) + oxaloacetate + ADP + phosphate  (intracellular)
   Genes: Francci3_0317 or MetaCyc_GI1F_326_MONOMER
   KEGG R00344

19. acetyl-CoA:oxaloacetate C-acetyltransferase [(pro-S)-carboxymethyl-forming, ADP-phosphorylating] (MNXR389_i), EC 2.3.3.8, 4.1.3.6
   CoA + citrate + ATP ⇌ acetyl-CoA(4-) + oxaloacetate + ADP + phosphate  (intracellular)
   Genes: Francci3_0081 or Francci3_0083 or Francci3_2166 or Francci3_2804 or Francci3_2925
   KEGG R00352

20. Acetate:CoA ligase (AMP-forming) (MNXR453_i), EC 6.2.1.1
   diphosphate(3-) + AMP + acetyl-CoA(4-) ⇌ CoA + acetate + ATP  (intracellular)
   Genes: Francci3_3663 or Francci3_4026 or MetaCyc_GI1F_3547_MONOMER or MetaCyc_GI1F_3711_MONOMER
   KEGG R00235

21. ATP:acetate phosphotransferase (MNXR390_i), EC 2.7.2.1, 2.7.2.15
   acetyl phosphate(2-) + ADP ⇌ acetate + ATP  (intracellular)
   Genes: Francci3_3545 or MetaCyc_GI1F_3588_MONOMER
   KEGG R00315

22. Acetyl-CoA:acetyl-CoA C-acetyltransferase (MNXR341_i), EC 2.3.1.16, 2.3.1.9
   CoA + acetoacetyl-CoA(4-) ⇌ 2 acetyl-CoA(4-)  (intracellular)
   Genes: Francci3_2244 or Francci3_2502 or Francci3_3687 or Francci3_4451
   KEGG R00238

23. Acetyl-CoA:carbon-dioxide ligase (ADP-forming) (MNXR358_i), EC 6.4.1.2
   H(+) + malonyl-CoA(5-) + ADP + phosphate ⇌ acetyl-CoA(4-) + ATP + bicarbonate  (intracellular)
   Genes: Francci3_0649 or Francci3_2926 or Francci3_2928 or Francci3_3765 or Francci3_0698 or Francci3_1528
   KEGG R00742

24. Propanoyl-CoA:carbon-dioxide ligase (ADP-forming) (MNXR4384_i), EC 6.4.1.3
   H(+) + (S)-methylmalonyl-CoA(5-) + ADP + phosphate ⇌ ATP + bicarbonate + propionyl-CoA(4-)  (intracellular)
   Genes: Francci3_0700
   KEGG R01859

25. L-erythro-3-Methylmalyl-CoA glyoxylate-lyase (propanoyl-CoA-forming) (MNXR14704_i), EC 4.1.3.24
   glyoxylate + propionyl-CoA(4-) ⇌ (2R,3S)-β-methylmalyl-CoA  (intracellular)
   Genes: Francci3_2805
   KEGG R00934

26. (3S)-citramalyl-CoA pyruvate-lyase (acetyl-CoA-forming) (MNXR1173_i), EC 4.1.3.22, 4.1.3.24, 4.1.3.25
   acetyl-CoA(4-) + pyruvate ⇌ (3S)-citramalyl-CoA(5-)  (intracellular)
   Genes: Francci3_2805
   KEGG R00237

27. acetyl-CoA:phosphate acetyltransferase (MNXR4502_i), EC 2.3.1.8
   CoA + acetyl phosphate(2-) ⇌ acetyl-CoA(4-) + phosphate  (intracellular)
   KEGG R00230

28. phosphate:oxaloacetate carboxy-lyase (adding phosphate;phosphoenolpyruvate-forming) (MNXR4381_i), EC 4.1.1.31
   H(+) + oxaloacetate + phosphate ⇌ CO(2) + H2O + phosphoenolpyruvate  (intracellular)
   Genes: Francci3_3897
   KEGG R00345

29. ATP:pyruvate,phosphate phosphotransferase (MNXR4389_i), EC 2.7.9.1
   pyruvate + ATP + phosphate ⇌ H(+) + diphosphate(3-) + AMP + phosphoenolpyruvate  (intracellular)
   Genes: Francci3_1276 or MetaCyc_GI1F_1301_MONOMER
   KEGG R00206

30. ATP:pyruvate,water phosphotransferase (MNXR4414_i), EC 2.7.9.2
   H2O + pyruvate + ATP ⇌ 2 H(+) + AMP + phosphoenolpyruvate + phosphate  (intracellular)
   Genes: Francci3_2689 or Francci3_1678 or MetaCyc_GI1F_2045_MONOMER or MetaCyc_GI1F_2723_MONOMER
   KEGG R00199

31. citrate hydro-lyase (cis-aconitate-forming) (MNXR443_i), EC 4.2.1.3, 4.2.1.4
   H2O + cis-aconitate(3-) ⇌ citrate  (intracellular)
   Genes: Francci3_1312 or MetaCyc_GI1F_1337_MONOMER
   KEGG R01325

32. (R)-Methylmalonyl-CoA CoA-carbonylmutase (MNXR3604_i), EC 5.4.99.2
   succinyl-CoA(5-) ⇌ (R)-methylmalonyl-CoA(5-)  (intracellular)
   Genes: Francci3_3005 or Francci3_3006 or Francci3_3652
   KEGG R00833

33. Methylmalonyl-CoA epimerase (MNXR3601_i), EC 5.1.99.1
   (R)-methylmalonyl-CoA(5-) ⇌ (S)-methylmalonyl-CoA(5-)  (intracellular)
   Genes: Francci3_2781
   KEGG R02765

34. 3-Hydroxypropionyl-CoA hydro-lyase (MNXR4458_i), EC 4.2.1.116, 4.2.1.17
   H2O + acryloyl-CoA(4-) ⇌ 3-hydroxypropanoyl-CoA(4-)  (intracellular)
   Genes: Francci3_1329
   KEGG R03045